One subsystem of all_models_refined (auz107/DS_Lab), a genome-scale metabolic model of Chlamydomonas reinhardtii: 3 reactions and 4 genes.

reaction | equation | compartment | EC | gene rule | PMID
UDP-glucuronate glucuronohydrolase | H2O + UDP-D-glucuronate -> D-Glucuronate + H+ + UDP | cytosol | - | CRv4_Au5.s7.g13886.t1 or CRv4_Au5.s7.g13891.t1 | -
L-ascorbate:oxygen oxidoreductase | 2 Ascorbate + O2 -> 2 Dehydroascorbate + 2 H2O | thylakoid lumen | 1.10.3.3 | CRv4_Au5.s1.g1600.t1 | -
glutathione:dehydroascorbate oxidoreductase | Dehydroascorbate + 2 Reduced glutathione -> Ascorbate + Oxidized glutathione | thylakoid lumen | 1.8.5.1 | CRv4_Au5.s10.g774.t1 | -

Subsystem: Ascorbate and aldarate metabolism